A KEGG organism pathway
Organism: Kluyvera genomosp. 3 (Prokaryotes > Bacteria > Enterobacteria > Kluyvera)
The steps and any description are KEGG's general ones. This genome's genes are matched to them by orthology.
Only part of this genome's gene assignments is listed here. (part 2 of 10)

[Reaction sequence 6]
Step 5: From the product of step 3: D-Ribulose 5-phosphate <=> D-Ribose 5-phosphate. D-Ribose 5-phosphate <=> D-Ribulose 5-phosphate (R01056, EC 5.3.1.6). Catalysed by ribose 5-phosphate isomerase A: rpiA (GY169_04205).
Step 6: D-Ribose 5-phosphate + D-Xylulose 5-phosphate <=> Sedoheptulose 7-phosphate + D-Glyceraldehyde 3-phosphate. Sedoheptulose 7-phosphate + D-Glyceraldehyde 3-phosphate <=> D-Ribose 5-phosphate + D-Xylulose 5-phosphate (R01641, EC 2.2.1.1). Catalysed by transketolase: tkt (GY169_04145), GY169_07130, GY169_07135, GY169_15755, GY169_15760.
Step 7: Sedoheptulose 7-phosphate + D-Glyceraldehyde 3-phosphate <=> D-Erythrose 4-phosphate + D-Fructose 6-phosphate (R08575, EC 2.2.1.2). Catalysed by transaldolase: tal (GY169_20080).
Step 8: D-Erythrose 4-phosphate + D-Xylulose 5-phosphate <=> D-Fructose 6-phosphate + D-Glyceraldehyde 3-phosphate. D-Fructose 6-phosphate + D-Glyceraldehyde 3-phosphate <=> D-Erythrose 4-phosphate + D-Xylulose 5-phosphate (R01067, EC 2.2.1.1). Catalysed by transketolase: tkt, GY169_07130, GY169_07135, GY169_15755, GY169_15760.
Step 9: D-Fructose 6-phosphate <=> alpha-D-Glucose 6-phosphate. alpha-D-Glucose 6-phosphate <=> D-Fructose 6-phosphate (R13199, EC 5.3.1.9). Catalysed by glucose-6-phosphate isomerase: pgi (GY169_22045).
Step 10: alpha-D-Glucose 6-phosphate <=> beta-D-Glucose 6-phosphate (R02739, EC 5.1.3.15, 5.3.1.9). Catalysed by glucose-6-phosphate 1-epimerase: GY169_14165; glucose-6-phosphate isomerase: pgi.

[Reaction sequence 7]
Step 1: Pyruvate <=> (S)-2-Acetolactate. (S)-2-Acetolactate + CO2 <=> 2 Pyruvate (R00226, EC 2.2.1.6). Catalysed by acetolactate synthase I/II/III large subunit: ilvB (GY169_00435), ilvI (GY169_19615), GY169_22770; acetolactate synthase I/III small subunit: ilvN (GY169_00440), ilvN (GY169_19610); acetolactate synthase II small subunit: ilvM (GY169_22765).
Step 2: (S)-2-Acetolactate <=> 3-Hydroxy-3-methyl-2-oxobutanoic acid (R05071, EC 1.1.1.86). Catalysed by ketol-acid reductoisomerase: ilvC (GY169_22685).
Step 3: 3-Hydroxy-3-methyl-2-oxobutanoic acid => (R)-2,3-Dihydroxy-3-methylbutanoate. (R)-2,3-Dihydroxy-3-methylbutanoate + NADP+ <=> 3-Hydroxy-3-methyl-2-oxobutanoic acid + NADPH + H+ (R04440, EC 1.1.1.86). Catalysed by ketol-acid reductoisomerase: ilvC.
  Alternative to steps 2-3: (S)-2-Acetolactate => (R)-2,3-Dihydroxy-3-methylbutanoate. (R)-2,3-Dihydroxy-3-methylbutanoate + NADP+ <=> (S)-2-Acetolactate + NADPH + H+ (R04439, EC 1.1.1.86). Catalysed by ketol-acid reductoisomerase: ilvC.
Step 4: (R)-2,3-Dihydroxy-3-methylbutanoate <=> 3-Methyl-2-oxobutanoic acid. (R)-2,3-Dihydroxy-3-methylbutanoate <=> 3-Methyl-2-oxobutanoic acid + H2O (R04441, EC 4.2.1.9). Catalysed by dihydroxy-acid dehydratase: ilvD (GY169_22755).
Step 5: 3-Methyl-2-oxobutanoic acid <=> L-Valine. L-Valine + 2-Oxoglutarate <=> 3-Methyl-2-oxobutanoic acid + L-Glutamate (R01214, EC 2.6.1.42). Catalysed by branched-chain amino acid aminotransferase: GY169_22760.
Step 6: New starting compound: 2-Oxobutanoate <=> (S)-2-Aceto-2-hydroxybutanoate. Pyruvate + 2-Oxobutanoate <=> (S)-2-Aceto-2-hydroxybutanoate + CO2 (R08648, EC 2.2.1.6). Catalysed by acetolactate synthase I/II/III large subunit: ilvB, ilvI, GY169_22770; acetolactate synthase I/III small subunit: ilvN; acetolactate synthase II small subunit: ilvM.
Step 7: (S)-2-Aceto-2-hydroxybutanoate <=> (R)-3-Hydroxy-3-methyl-2-oxopentanoate (R05069, EC 1.1.1.86). Catalysed by ketol-acid reductoisomerase: ilvC.
Step 8: (R)-3-Hydroxy-3-methyl-2-oxopentanoate => (R)-2,3-Dihydroxy-3-methylpentanoate. (R)-2,3-Dihydroxy-3-methylpentanoate + NADP+ <=> (R)-3-Hydroxy-3-methyl-2-oxopentanoate + NADPH + H+ (R05068, EC 1.1.1.86). Catalysed by ketol-acid reductoisomerase: ilvC.
Step 9: (R)-2,3-Dihydroxy-3-methylpentanoate <=> (S)-3-Methyl-2-oxopentanoic acid. (R)-2,3-Dihydroxy-3-methylpentanoate <=> (S)-3-Methyl-2-oxopentanoic acid + H2O (R05070, EC 4.2.1.9). Catalysed by dihydroxy-acid dehydratase: ilvD.
Step 10: (S)-3-Methyl-2-oxopentanoic acid <=> L-Isoleucine. L-Isoleucine + 2-Oxoglutarate <=> (S)-3-Methyl-2-oxopentanoic acid + L-Glutamate (R02199, EC 2.6.1.42). Catalysed by branched-chain amino acid aminotransferase: GY169_22760.

[Reaction sequence 8]
Step 1: L-Glutamate <=> L-Glutamyl-tRNA(Glu). tRNA(Glu) + L-Glutamate + ATP <=> L-Glutamyl-tRNA(Glu) + Diphosphate + AMP (R05578, EC 6.1.1.17). Catalysed by glutamyl-tRNA synthetase: gltX (GY169_06610).
Step 2: L-Glutamyl-tRNA(Glu) <=> (S)-4-Amino-5-oxopentanoate. L-Glutamyl-tRNA(Glu) + NADPH + H+ <=> (S)-4-Amino-5-oxopentanoate + tRNA(Glu) + NADP+ (R04109, EC 1.2.1.70). Catalysed by glutamyl-tRNA reductase: hemA (GY169_10495).
Step 3: (S)-4-Amino-5-oxopentanoate <=> 5-Aminolevulinate. 5-Aminolevulinate <=> (S)-4-Amino-5-oxopentanoate (R02272, EC 5.4.3.8). Catalysed by glutamate-1-semialdehyde 2,1-aminomutase: hemL (GY169_19210).
Step 4: 5-Aminolevulinate <=> Porphobilinogen. 2 5-Aminolevulinate <=> Porphobilinogen + 2 H2O (R00036, EC 4.2.1.24). Catalysed by porphobilinogen synthase: hemB (GY169_18335).
Step 5: Porphobilinogen <=> Hydroxymethylbilane. 4 Porphobilinogen + H2O <=> Hydroxymethylbilane + 4 Ammonia (R00084, EC 2.5.1.61). Catalysed by hydroxymethylbilane synthase: hemC (GY169_22530).
Step 6: Hydroxymethylbilane <=> Uroporphyrinogen III. Hydroxymethylbilane <=> Uroporphyrinogen III + H2O (R03165, EC 4.2.1.75). Catalysed by uroporphyrinogen-III synthase: hemD (GY169_22535).
Step 7: Uroporphyrinogen III <=> Coproporphyrinogen III. Uroporphyrinogen III <=> Coproporphyrinogen III + 4 CO2 (R03197, EC 4.1.1.37). Catalysed by uroporphyrinogen decarboxylase: hemE (GY169_22185).
Step 8: Coproporphyrinogen III <=> Protoporphyrinogen IX. Coproporphyrinogen III + Oxygen <=> Protoporphyrinogen IX + 2 CO2 + 2 H2O (R03220, EC 1.3.3.3). Catalysed by coproporphyrinogen III oxidase: hemF (GY169_06445). Alternatively: Coproporphyrinogen III + 2 S-Adenosyl-L-methionine <=> Protoporphyrinogen IX + 2 CO2 + 2 L-Methionine + 2 5'-Deoxyadenosine (R06895, EC 1.3.98.3). Catalysed by oxygen-independent coproporphyrinogen III oxidase: hemN (GY169_23245).
Step 9: Protoporphyrinogen IX <=> Protoporphyrin. Protoporphyrinogen IX + 3 Quinone <=> Protoporphyrin + 3 Hydroquinone (R09489, EC 1.3.5.3). Catalysed by menaquinone-dependent protoporphyrinogen oxidase: hemG (GY169_22325).
Step 10: Protoporphyrin <=> Heme. Protoporphyrin + Fe2+ <=> Heme + 2 H+ (R00310, EC 4.98.1.1). Catalysed by protoporphyrin/coproporphyrin ferrochelatase: hemH (GY169_17605).

[Reaction sequence 9]
Step 1: 5-Phospho-alpha-D-ribose 1-diphosphate <=> 1-(5-Phospho-D-ribosyl)-ATP. 1-(5-Phospho-D-ribosyl)-ATP + Diphosphate <=> ATP + 5-Phospho-alpha-D-ribose 1-diphosphate (R01071, EC 2.4.2.17). Catalysed by ATP phosphoribosyltransferase: hisG (GY169_08530).
Step 2: 1-(5-Phospho-D-ribosyl)-ATP <=> Phosphoribosyl-AMP. 1-(5-Phospho-D-ribosyl)-ATP + H2O <=> Phosphoribosyl-AMP + Diphosphate (R04035, EC 3.6.1.31). Catalysed by phosphoribosyl-AMP cyclohydrolase / phosphoribosyl-ATP pyrophosphohydrolase: GY169_08495.
Step 3: Phosphoribosyl-AMP <=> 5-(5-Phospho-D-ribosylaminoformimino)-1-(5-phosphoribosyl)-imidazole-4-carboxamide. Phosphoribosyl-AMP + H2O <=> 5-(5-Phospho-D-ribosylaminoformimino)-1-(5-phosphoribosyl)-imidazole-4-carboxamide (R04037, EC 3.5.4.19). Catalysed by phosphoribosyl-AMP cyclohydrolase / phosphoribosyl-ATP pyrophosphohydrolase: GY169_08495.
Step 4: 5-(5-Phospho-D-ribosylaminoformimino)-1-(5-phosphoribosyl)-imidazole-4-carboxamide <=> N-(5'-Phospho-D-1'-ribulosylformimino)-5-amino-1-(5''-phospho-D-ribosyl)-4-imidazolecarboxamide (R04640, EC 5.3.1.16). Catalysed by phosphoribosylformimino-5-aminoimidazole carboxamide ribotide isomerase: hisA (GY169_08505).
Step 5: N-(5'-Phospho-D-1'-ribulosylformimino)-5-amino-1-(5''-phospho-D-ribosyl)-4-imidazolecarboxamide <=> D-erythro-1-(Imidazol-4-yl)glycerol 3-phosphate. N-(5'-Phospho-D-1'-ribulosylformimino)-5-amino-1-(5''-phospho-D-ribosyl)-4-imidazolecarboxamide + L-Glutamine <=> D-erythro-1-(Imidazol-4-yl)glycerol 3-phosphate + 1-(5'-Phosphoribosyl)-5-amino-4-imidazolecarboxamide + L-Glutamate (R04558, EC 4.3.2.10). Catalysed by imidazole glycerol-phosphate synthase subunit HisF: hisF (GY169_08500); imidazole glycerol-phosphate synthase subunit HisH: hisH (GY169_08510).
Step 6: D-erythro-1-(Imidazol-4-yl)glycerol 3-phosphate <=> 3-(Imidazol-4-yl)-2-oxopropyl phosphate. D-erythro-1-(Imidazol-4-yl)glycerol 3-phosphate <=> 3-(Imidazol-4-yl)-2-oxopropyl phosphate + H2O (R03457, EC 4.2.1.19). Catalysed by imidazoleglycerol-phosphate dehydratase / histidinol-phosphatase: hisB (GY169_08515).
Step 7: 3-(Imidazol-4-yl)-2-oxopropyl phosphate <=> L-Histidinol phosphate. L-Histidinol phosphate + 2-Oxoglutarate <=> 3-(Imidazol-4-yl)-2-oxopropyl phosphate + L-Glutamate (R03243, EC 2.6.1.9). Catalysed by histidinol-phosphate aminotransferase: hisC (GY169_08520).
Step 8: L-Histidinol phosphate <=> L-Histidinol. L-Histidinol phosphate + H2O <=> L-Histidinol + Orthophosphate (R03013, EC 3.1.3.15). Catalysed by imidazoleglycerol-phosphate dehydratase / histidinol-phosphatase: hisB.
Step 9: L-Histidinol <=> L-Histidinal. L-Histidinol + NAD+ <=> L-Histidinal + NADH + H+ (R03012, EC 1.1.1.23). Catalysed by histidinol dehydrogenase: hisD (GY169_08525).
Step 10: L-Histidinal <=> L-Histidine. L-Histidinal + H2O + NAD+ <=> L-Histidine + NADH + H+ (R01163, EC 1.1.1.23). Catalysed by histidinol dehydrogenase: hisD.

[Reaction sequence 10]
Step 1: UDP-N-acetyl-alpha-D-glucosamine <=> UDP-3-O-(3-hydroxytetradecanoyl)-N-acetylglucosamine. (3R)-3-Hydroxytetradecanoyl-[acyl-carrier protein] + UDP-N-acetyl-alpha-D-glucosamine <=> Acyl-carrier protein + UDP-3-O-(3-hydroxytetradecanoyl)-N-acetylglucosamine (R04567, EC 2.3.1.129). Catalysed by UDP-N-acetylglucosamine acyltransferase: lpxA (GY169_19085).
Step 2: UDP-3-O-(3-hydroxytetradecanoyl)-N-acetylglucosamine <=> UDP-3-O-(3-hydroxytetradecanoyl)-D-glucosamine. UDP-3-O-(3-hydroxytetradecanoyl)-N-acetylglucosamine + H2O <=> UDP-3-O-(3-hydroxytetradecanoyl)-D-glucosamine + Acetate (R04587, EC 3.5.1.108). Catalysed by UDP-3-O-[3-hydroxymyristoyl] N-acetylglucosamine deacetylase: lpxC (GY169_19525).
Step 3: UDP-3-O-(3-hydroxytetradecanoyl)-D-glucosamine <=> UDP-2,3-bis(3-hydroxytetradecanoyl)glucosamine. UDP-3-O-(3-hydroxytetradecanoyl)-D-glucosamine + (3R)-3-Hydroxytetradecanoyl-[acyl-carrier protein] <=> UDP-2,3-bis(3-hydroxytetradecanoyl)glucosamine + Acyl-carrier protein (R04550, EC 2.3.1.191). Catalysed by UDP-3-O-[3-hydroxymyristoyl] glucosamine N-acyltransferase: lpxD (GY169_19095).
Step 4: UDP-2,3-bis(3-hydroxytetradecanoyl)glucosamine <=> Lipid X. UDP-2,3-bis(3-hydroxytetradecanoyl)glucosamine + H2O <=> UMP + Lipid X (R04549, EC 3.6.1.54). Catalysed by UDP-2,3-diacylglucosamine hydrolase: lpxH (GY169_17460).
Step 5: UDP-2,3-bis(3-hydroxytetradecanoyl)glucosamine + Lipid X <=> Lipid A disaccharide. UDP-2,3-bis(3-hydroxytetradecanoyl)glucosamine + Lipid X <=> UDP + Lipid A disaccharide (R04606, EC 2.4.1.182). Catalysed by lipid-A-disaccharide synthase: lpxB (GY169_19080).
Step 6: Lipid A disaccharide <=> 2,3,2'3'-Tetrakis(3-hydroxytetradecanoyl)-D-glucosaminyl-1,6-beta-D-glucosamine 1,4'-bisphosphate. ATP + Lipid A disaccharide <=> ADP + 2,3,2'3'-Tetrakis(3-hydroxytetradecanoyl)-D-glucosaminyl-1,6-beta-D-glucosamine 1,4'-bisphosphate (R04657, EC 2.7.1.130). Catalysed by tetraacyldisaccharide 4'-kinase: lpxK (GY169_15670).
Step 7: 2,3,2'3'-Tetrakis(3-hydroxytetradecanoyl)-D-glucosaminyl-1,6-beta-D-glucosamine 1,4'-bisphosphate <=> 3-Deoxy-D-manno-octulosonyl-lipid IV(A). 2,3,2'3'-Tetrakis(3-hydroxytetradecanoyl)-D-glucosaminyl-1,6-beta-D-glucosamine 1,4'-bisphosphate + CMP-3-deoxy-D-manno-octulosonate <=> 3-Deoxy-D-manno-octulosonyl-lipid IV(A) + CMP (R04658, EC 2.4.99.12). Catalysed by 3-deoxy-D-manno-octulosonic-acid transferase: waaA (GY169_01135).
Step 8: 3-Deoxy-D-manno-octulosonyl-lipid IV(A) <=> KDO2-lipid IVA. 3-Deoxy-D-manno-octulosonyl-lipid IV(A) + CMP-3-deoxy-D-manno-octulosonate <=> KDO2-lipid IVA + CMP (R05074, EC 2.4.99.13). Catalysed by 3-deoxy-D-manno-octulosonic-acid transferase: waaA.
Step 9: KDO2-lipid IVA <=> Lauroyl-KDO2-lipid IV(A). Dodecanoyl-[acyl-carrier protein] + KDO2-lipid IVA <=> Lauroyl-KDO2-lipid IV(A) + Acyl-carrier protein (R05146, EC 2.3.1.241). Catalysed by Kdo2-lipid IVA lauroyltransferase/acyltransferase: GY169_14805.
Step 10: Lauroyl-KDO2-lipid IV(A) <=> KDO2-lipid A. Tetradecanoyl-[acp] + Lauroyl-KDO2-lipid IV(A) <=> KDO2-lipid A + Acyl-carrier protein (R05075, EC 2.3.1.243). Catalysed by lauroyl-Kdo2-lipid IVA myristoyltransferase: lpxM (GY169_09440).

[Reaction sequence 11]
Step 1: alpha-D-Glucose <=> alpha-D-Glucose 6-phosphate. ATP + alpha-D-Glucose <=> ADP + alpha-D-Glucose 6-phosphate (R01786, EC 2.7.1.2). Catalysed by glucokinase: glk (GY169_06685).
Step 2: alpha-D-Glucose 6-phosphate <=> D-Fructose 6-phosphate. Reaction R13199 (pgi), as in step 9 of reaction sequence 6.
Step 3: D-Fructose 6-phosphate <=> D-Fructose 1,6-bisphosphate. ATP + D-Fructose 6-phosphate <=> ADP + D-Fructose 1,6-bisphosphate (R00756, EC 2.7.1.11). Catalysed by 6-phosphofructokinase 1: pfkA (GY169_23030); 6-phosphofructokinase 2: pfkB (GY169_10700).
Step 4: D-Fructose 1,6-bisphosphate <=> Glycerone phosphate + D-Glyceraldehyde 3-phosphate (R01068, EC 4.1.2.13). Catalysed by fructose-bisphosphate aldolase, class II: fbaA (GY169_04180); fructose-bisphosphate aldolase, class I: fbaB (GY169_08215).
Step 5: Glycerone phosphate <=> D-Glyceraldehyde 3-phosphate. D-Glyceraldehyde 3-phosphate <=> Glycerone phosphate (R01015, EC 5.3.1.1). Catalysed by triosephosphate isomerase (TIM): tpiA (GY169_00955).
Step 6: D-Glyceraldehyde 3-phosphate <=> 3-Phospho-D-glyceroyl phosphate. D-Glyceraldehyde 3-phosphate + Orthophosphate + NAD+ <=> 3-Phospho-D-glyceroyl phosphate + NADH + H+ (R01061, EC 1.2.1.12). Catalysed by glyceraldehyde 3-phosphate dehydrogenase (phosphorylating): gap (GY169_10985), gapA (GY169_14160).
Step 7: 3-Phospho-D-glyceroyl phosphate <=> 3-Phospho-D-glycerate. ATP + 3-Phospho-D-glycerate <=> ADP + 3-Phospho-D-glyceroyl phosphate (R01512, EC 2.7.2.3). Catalysed by phosphoglycerate kinase: pgk (GY169_04175).
Step 8: 3-Phospho-D-glycerate <=> 2-Phospho-D-glycerate. 2-Phospho-D-glycerate <=> 3-Phospho-D-glycerate (R01518, EC 5.4.2.11, 5.4.2.12). Catalysed by 2,3-bisphosphoglycerate-dependent phosphoglycerate mutase: gpmA (GY169_16605); 2,3-bisphosphoglycerate-independent phosphoglycerate mutase: gpmM (GY169_01220); 2,3-bisphosphoglycerate-dependent phosphoglycerate mutase: gpmB (GY169_20145).
Step 9: 2-Phospho-D-glycerate <=> Phosphoenolpyruvate. 2-Phospho-D-glycerate <=> Phosphoenolpyruvate + H2O (R00658, EC 4.2.1.11). Catalysed by enolase 1/2/3: eno (GY169_04985).
Step 10: Phosphoenolpyruvate <=> Pyruvate. ATP + Pyruvate <=> ADP + Phosphoenolpyruvate (R00200, EC 2.7.1.40). Catalysed by pyruvate kinase: pyk (GY169_09445), pykF (GY169_13020).

[Reaction sequence 12]
Step 1: L-Aspartate <=> 4-Phospho-L-aspartate. ATP + L-Aspartate <=> ADP + 4-Phospho-L-aspartate (R00480, EC 2.7.2.4). Catalysed by aspartate kinase: lysC (GY169_10425), lysC (GY169_22050); bifunctional aspartokinase / homoserine dehydrogenase 1: thrA (GY169_20110); bifunctional aspartokinase / homoserine dehydrogenase 2: GY169_22945.
Step 2: 4-Phospho-L-aspartate <=> L-Aspartate 4-semialdehyde. L-Aspartate 4-semialdehyde + Orthophosphate + NADP+ <=> 4-Phospho-L-aspartate + NADPH + H+ (R02291, EC 1.2.1.11). Catalysed by aspartate-semialdehyde dehydrogenase: asd (GY169_02005), asd (GY169_11990).
Step 3: L-Aspartate 4-semialdehyde <=> (2S,4S)-4-Hydroxy-2,3,4,5-tetrahydrodipicolinate. L-Aspartate 4-semialdehyde + Pyruvate <=> (2S,4S)-4-Hydroxy-2,3,4,5-tetrahydrodipicolinate + H2O (R10147, EC 4.3.3.7). Catalysed by 4-hydroxy-tetrahydrodipicolinate synthase: dapA (GY169_06370).
Step 4: (2S,4S)-4-Hydroxy-2,3,4,5-tetrahydrodipicolinate <=> 2,3,4,5-Tetrahydrodipicolinate. 2,3,4,5-Tetrahydrodipicolinate + NAD+ + H2O <=> (2S,4S)-4-Hydroxy-2,3,4,5-tetrahydrodipicolinate + NADH + H+ (R04198, EC 1.17.1.8). Catalysed by 4-hydroxy-tetrahydrodipicolinate reductase: dapB (GY169_19890). Alternatively: 2,3,4,5-Tetrahydrodipicolinate + NADP+ + H2O <=> (2S,4S)-4-Hydroxy-2,3,4,5-tetrahydrodipicolinate + NADPH + H+ (R04199, EC 1.17.1.8). Catalysed by 4-hydroxy-tetrahydrodipicolinate reductase: dapB.
Step 5: 2,3,4,5-Tetrahydrodipicolinate <=> N-Succinyl-2-L-amino-6-oxoheptanedioate. Succinyl-CoA + 2,3,4,5-Tetrahydrodipicolinate + H2O <=> CoA + N-Succinyl-2-L-amino-6-oxoheptanedioate (R04365, EC 2.3.1.117). Catalysed by 2,3,4,5-tetrahydropyridine-2,6-dicarboxylate N-succinyltransferase: dapD (GY169_19160).
Step 6: N-Succinyl-2-L-amino-6-oxoheptanedioate <=> N-Succinyl-LL-2,6-diaminoheptanedioate. N-Succinyl-LL-2,6-diaminoheptanedioate + 2-Oxoglutarate <=> N-Succinyl-2-L-amino-6-oxoheptanedioate + L-Glutamate (R04475, EC 2.6.1.17). Catalysed by acetylornithine/N-succinyldiaminopimelate aminotransferase: GY169_02255.
Step 7: N-Succinyl-LL-2,6-diaminoheptanedioate <=> LL-2,6-Diaminoheptanedioate. N-Succinyl-LL-2,6-diaminoheptanedioate + H2O <=> Succinate + LL-2,6-Diaminoheptanedioate (R02734, EC 3.5.1.18). Catalysed by succinyl-diaminopimelate desuccinylase: dapE (GY169_06405).
Step 8: LL-2,6-Diaminoheptanedioate <=> meso-2,6-Diaminoheptanedioate (R02735, EC 5.1.1.7). Catalysed by diaminopimelate epimerase: dapF (GY169_22510).
Step 9: meso-2,6-Diaminoheptanedioate <=> L-Lysine. meso-2,6-Diaminoheptanedioate <=> L-Lysine + CO2 (R00451, EC 4.1.1.20). Catalysed by diaminopimelate decarboxylase: lysA (GY169_04630).

[Reaction sequence 13 (genes listed for only part of it)]
Step 1: L-Aspartate <=> 4-Phospho-L-aspartate. Reaction R00480 (lysC, thrA, GY169_22945), as in step 1 of reaction sequence 12.
Step 2: 4-Phospho-L-aspartate <=> L-Aspartate 4-semialdehyde. Reaction R02291 (asd), as in step 2 of reaction sequence 12.
Step 3: L-Aspartate 4-semialdehyde <=> L-Homoserine. L-Homoserine + NAD+ <=> L-Aspartate 4-semialdehyde + NADH + H+ (R01773, EC 1.1.1.3). Catalysed by bifunctional aspartokinase / homoserine dehydrogenase 1: thrA; bifunctional aspartokinase / homoserine dehydrogenase 2: GY169_22945. Alternatively: L-Homoserine + NADP+ <=> L-Aspartate 4-semialdehyde + NADPH + H+ (R01775, EC 1.1.1.3). Catalysed by bifunctional aspartokinase / homoserine dehydrogenase 1: thrA; bifunctional aspartokinase / homoserine dehydrogenase 2: GY169_22945.
Step 4: L-Homoserine <=> O-Succinyl-L-homoserine. Succinyl-CoA + L-Homoserine <=> CoA + O-Succinyl-L-homoserine (R01777, EC 2.3.1.46). Catalysed by homoserine O-succinyltransferase/O-acetyltransferase: metA (GY169_22130).
Step 5: O-Succinyl-L-homoserine <=> L-Cystathionine. O-Succinyl-L-homoserine + L-Cysteine <=> L-Cystathionine + Succinate (R03260, EC 2.5.1.48). Catalysed by cystathionine gamma-synthase: metB (GY169_22950).
Step 6: From the product of step 3: L-Homoserine <=> O-Phospho-L-homoserine. ATP + L-Homoserine <=> ADP + O-Phospho-L-homoserine (R01771, EC 2.7.1.39). Catalysed by homoserine kinase: thrB (GY169_20105).
Step 7: O-Phospho-L-homoserine <=> L-Cystathionine. Reaction R13363.
Step 8: L-Cystathionine <=> L-Homocysteine. L-Cystathionine + H2O <=> L-Homocysteine + Ammonia + Pyruvate (R01286, EC 4.4.1.13). Catalysed by cysteine-S-conjugate beta-lyase: metC (GY169_03785), metC (GY169_06155); cysteine-S-conjugate beta-lyase: GY169_03285, GY169_12415.
Step 9: L-Homocysteine <=> L-Methionine. 5-Methyltetrahydrofolate + L-Homocysteine <=> Tetrahydrofolate + L-Methionine (R00946, EC 2.1.1.13). Catalysed by 5-methyltetrahydrofolate--homocysteine methyltransferase: metH (GY169_22105). Alternatively: 5-Methyltetrahydropteroyltri-L-glutamate + L-Homocysteine <=> Tetrahydropteroyltri-L-glutamate + L-Methionine (R04405, EC 2.1.1.14). Catalysed by 5-methyltetrahydropteroyltriglutamate--homocysteine methyltransferase: GY169_07255, metE (GY169_22425).

[Reaction sequence 14]
Step 1: Cob(II)yrinate a,c diamide <=> Adenosyl cobyrinate a,c diamide. 2 ATP + 2 Cob(II)yrinate a,c diamide + [Reduced NADPH---hemoprotein reductase] <=> 2 Triphosphate + 2 Adenosyl cobyrinate a,c diamide + [Oxidized NADPH---hemoprotein reductase] (R12184, EC 2.5.1.17). Catalysed by cob(I)alamin adenosyltransferase: cobO (GY169_13515).
Step 2: Adenosyl cobyrinate a,c diamide <=> Adenosyl cobyrinate hexaamide. Adenosyl cobyrinate a,c diamide + 4 L-Glutamine + 4 ATP + 4 H2O <=> Adenosyl cobyrinate hexaamide + 4 L-Glutamate + 4 Orthophosphate + 4 ADP (R05225, EC 6.3.5.10). Catalysed by adenosylcobyric acid synthase: GY169_04855.
Step 3: Adenosyl cobyrinate hexaamide <=> Adenosyl cobinamide. ATP + Adenosyl cobyrinate hexaamide + (R)-1-Aminopropan-2-ol <=> ADP + Orthophosphate + Adenosyl cobinamide (R07302, EC 6.3.1.10). Catalysed by adenosylcobinamide-phosphate synthase: GY169_04780.
Step 4: Adenosyl cobinamide <=> Adenosyl cobinamide phosphate. Adenosyl cobinamide + ATP <=> Adenosyl cobinamide phosphate + ADP (R05221, EC 2.7.1.156). Catalysed by adenosylcobinamide kinase / adenosylcobinamide-phosphate guanylyltransferase: cobU (GY169_08580). Alternatively: Adenosyl cobinamide + GTP <=> Adenosyl cobinamide phosphate + GDP (R06558, EC 2.7.1.156). Catalysed by adenosylcobinamide kinase / adenosylcobinamide-phosphate guanylyltransferase: cobU.
  Alternative to steps 3-4: Adenosyl cobyrinate hexaamide <=> Adenosyl cobinamide phosphate. Adenosyl cobyrinate hexaamide + D-1-Aminopropan-2-ol O-phosphate + ATP <=> Adenosyl cobinamide phosphate + ADP + Orthophosphate (R06529, EC 6.3.1.10). Catalysed by adenosylcobinamide-phosphate synthase: GY169_04780.
Step 5: Adenosyl cobinamide phosphate <=> Adenosine-GDP-cobinamide. Adenosyl cobinamide phosphate + GTP <=> Adenosine-GDP-cobinamide + Diphosphate (R05222, EC 2.7.7.62). Catalysed by adenosylcobinamide kinase / adenosylcobinamide-phosphate guanylyltransferase: cobU.
Step 6: New starting compound: Dimethylbenzimidazole <=> N1-(5-Phospho-alpha-D-ribosyl)-5,6-dimethylbenzimidazole. Nicotinate D-ribonucleotide + Dimethylbenzimidazole <=> Nicotinate + N1-(5-Phospho-alpha-D-ribosyl)-5,6-dimethylbenzimidazole + H+ (R04148, EC 2.4.2.21). Catalysed by nicotinate-nucleotide--dimethylbenzimidazole phosphoribosyltransferase: cobT (GY169_08590).
Step 7: N1-(5-Phospho-alpha-D-ribosyl)-5,6-dimethylbenzimidazole <=> alpha-Ribazole. N1-(5-Phospho-alpha-D-ribosyl)-5,6-dimethylbenzimidazole + H2O <=> alpha-Ribazole + Orthophosphate (R04594, EC 3.1.3.73). Catalysed by alpha-ribazole phosphatase: GY169_17040.
Step 8: Adenosine-GDP-cobinamide + alpha-Ribazole <=> Cobamide coenzyme. Cobamide coenzyme + GMP <=> Adenosine-GDP-cobinamide + alpha-Ribazole (R05223, EC 2.7.8.26). Catalysed by adenosylcobinamide-GDP ribazoletransferase: cobS (GY169_08585).

[Reaction sequence 15]
Step 1: Malonyl-[acyl-carrier protein] <=> Malonyl-[acp] methyl ester. S-Adenosyl-L-methionine + Malonyl-[acyl-carrier protein] <=> S-Adenosyl-L-homocysteine + Malonyl-[acp] methyl ester (R09543, EC 2.1.1.197). Catalysed by malonyl-CoA O-methyltransferase: bioC (GY169_16470).
Step 2: Malonyl-[acp] methyl ester <=> 3-Ketoglutaryl-[acp] methyl ester. Malonyl-[acp] methyl ester + Malonyl-[acyl-carrier protein] <=> 3-Ketoglutaryl-[acp] methyl ester + CO2 + Acyl-carrier protein (R10115, EC 2.3.1.179, 2.3.1.41). Catalysed by 3-oxoacyl-[acyl-carrier-protein] synthase I: fabB, GY169_15305; 3-oxoacyl-[acyl-carrier-protein] synthase II: fabF, GY169_15320.
Step 3: 3-Ketoglutaryl-[acp] methyl ester <=> 3-Hydroxyglutaryl-[acp] methyl ester. 3-Ketoglutaryl-[acp] methyl ester + NADPH + H+ <=> 3-Hydroxyglutaryl-[acp] methyl ester + NADP+ (R10116, EC 1.1.1.100). Catalysed by 3-oxoacyl-[acyl-carrier protein] reductase: GY169_09915, fabG, GY169_15125.
Step 4: 3-Hydroxyglutaryl-[acp] methyl ester <=> Enoylglutaryl-[acp] methyl ester. 3-Hydroxyglutaryl-[acp] methyl ester <=> Enoylglutaryl-[acp] methyl ester + H2O (R10117, EC 4.2.1.59). Catalysed by 3-hydroxyacyl-[acyl-carrier-protein] dehydratase: fabZ.
Step 5: Enoylglutaryl-[acp] methyl ester <=> Glutaryl-[acp] methyl ester. Enoylglutaryl-[acp] methyl ester + NADPH + H+ <=> Glutaryl-[acp] methyl ester + NADP+ (R10118, EC 1.3.1.10). Catalysed by enoyl-[acyl-carrier protein] reductase I: fabI.
Step 6: Glutaryl-[acp] methyl ester <=> 3-Ketopimeloyl-[acp] methyl ester. Glutaryl-[acp] methyl ester + Malonyl-[acyl-carrier protein] <=> 3-Ketopimeloyl-[acp] methyl ester + CO2 + Acyl-carrier protein (R10119, EC 2.3.1.179, 2.3.1.41). Catalysed by 3-oxoacyl-[acyl-carrier-protein] synthase I: fabB, GY169_15305; 3-oxoacyl-[acyl-carrier-protein] synthase II: fabF, GY169_15320.
Step 7: 3-Ketopimeloyl-[acp] methyl ester <=> 3-Hydroxypimeloyl-[acp] methyl ester. 3-Ketopimeloyl-[acp] methyl ester + NADPH + H+ <=> 3-Hydroxypimeloyl-[acp] methyl ester + NADP+ (R10120, EC 1.1.1.100). Catalysed by 3-oxoacyl-[acyl-carrier protein] reductase: GY169_09915, fabG, GY169_15125.
Step 8: 3-Hydroxypimeloyl-[acp] methyl ester <=> Enoylpimeloyl-[acp] methyl ester. 3-Hydroxypimeloyl-[acp] methyl ester <=> Enoylpimeloyl-[acp] methyl ester + H2O (R10121, EC 4.2.1.59). Catalysed by 3-hydroxyacyl-[acyl-carrier-protein] dehydratase: fabZ.
Step 9: Enoylpimeloyl-[acp] methyl ester <=> Pimeloyl-[acyl-carrier protein] methyl ester. Enoylpimeloyl-[acp] methyl ester + NADPH + H+ <=> Pimeloyl-[acyl-carrier protein] methyl ester + NADP+ (R10122, EC 1.3.1.10). Catalysed by enoyl-[acyl-carrier protein] reductase I: fabI.
Step 10: Pimeloyl-[acyl-carrier protein] methyl ester <=> Pimeloyl-[acyl-carrier protein]. Pimeloyl-[acyl-carrier protein] methyl ester + H2O <=> Pimeloyl-[acyl-carrier protein] + Methanol (R09725, EC 3.1.1.85). Catalysed by pimeloyl-[acyl-carrier protein] methyl ester esterase: bioH (GY169_02085).

[Reaction sequence 16]
Step 1: GTP <=> 2,5-Diamino-6-(5-phospho-D-ribosylamino)pyrimidin-4(3H)-one. GTP + 4 H2O <=> Formate + 2,5-Diamino-6-(5-phospho-D-ribosylamino)pyrimidin-4(3H)-one + 2 Orthophosphate (R00425, EC 3.5.4.25). Catalysed by GTP cyclohydrolase II: ribA (GY169_13430).
Step 2: 2,5-Diamino-6-(5-phospho-D-ribosylamino)pyrimidin-4(3H)-one <=> 5-Amino-6-(5'-phosphoribosylamino)uracil. 2,5-Diamino-6-(5-phospho-D-ribosylamino)pyrimidin-4(3H)-one + H2O <=> 5-Amino-6-(5'-phosphoribosylamino)uracil + Ammonia (R03459, EC 3.5.4.26). Catalysed by diaminohydroxyphosphoribosylaminopyrimidine deaminase / 5-amino-6-(5-phosphoribosylamino)uracil reductase: ribD (GY169_18080).
Step 3: 5-Amino-6-(5'-phosphoribosylamino)uracil <=> 5-Amino-6-(5'-phospho-D-ribitylamino)uracil. 5-Amino-6-(5'-phospho-D-ribitylamino)uracil + NADP+ <=> 5-Amino-6-(5'-phosphoribosylamino)uracil + NADPH + H+ (R03458, EC 1.1.1.193). Catalysed by diaminohydroxyphosphoribosylaminopyrimidine deaminase / 5-amino-6-(5-phosphoribosylamino)uracil reductase: ribD.
Step 4: 5-Amino-6-(5'-phospho-D-ribitylamino)uracil <=> 5-Amino-6-(1-D-ribitylamino)uracil. 5-Amino-6-(5'-phospho-D-ribitylamino)uracil + H2O <=> 5-Amino-6-(1-D-ribitylamino)uracil + Orthophosphate (R07280, EC 3.1.3.104). Catalysed by FMN hydrolase / 5-amino-6-(5-phospho-D-ribitylamino)uracil phosphatase: GY169_16100; FMN hydrolase / 5-amino-6-(5-phospho-D-ribitylamino)uracil phosphatase: yigB (GY169_22495).
Step 5: New starting compound: D-Ribulose 5-phosphate <=> L-3,4-Dihydroxybutan-2-one 4-phosphate. D-Ribulose 5-phosphate <=> L-3,4-Dihydroxybutan-2-one 4-phosphate + Formate (R07281, EC 4.1.99.12). Catalysed by 3,4-dihydroxy 2-butanone 4-phosphate synthase: ribB (GY169_03605).
Step 6: 5-Amino-6-(1-D-ribitylamino)uracil + L-3,4-Dihydroxybutan-2-one 4-phosphate <=> 6,7-Dimethyl-8-(D-ribityl)lumazine. 5-Amino-6-(1-D-ribitylamino)uracil + L-3,4-Dihydroxybutan-2-one 4-phosphate <=> 6,7-Dimethyl-8-(D-ribityl)lumazine + 2 H2O + Orthophosphate (R04457, EC 2.5.1.78). Catalysed by 6,7-dimethyl-8-ribityllumazine synthase: ribE (GY169_18075).
Step 7: 6,7-Dimethyl-8-(D-ribityl)lumazine <=> Riboflavin. 2 6,7-Dimethyl-8-(D-ribityl)lumazine <=> Riboflavin + 5-Amino-6-(1-D-ribitylamino)uracil (R00066, EC 2.5.1.9). Catalysed by riboflavin synthase: GY169_12670.
Step 8: Riboflavin <=> FMN. ATP + Riboflavin <=> ADP + FMN (R00549, EC 2.7.1.26). Catalysed by riboflavin kinase / FMN adenylyltransferase: ribF (GY169_19930).
Step 9: FMN <=> FAD. ATP + FMN <=> Diphosphate + FAD (R00161, EC 2.7.7.2). Catalysed by riboflavin kinase / FMN adenylyltransferase: ribF.

[Reaction sequence 17]
Step 1: Chorismate <=> Isochorismate (R01717, EC 5.4.4.2). Catalysed by isochorismate synthase: entC (GY169_17205); menaquinone-specific isochorismate synthase: menF (GY169_07435).
Step 2: Isochorismate <=> 2-Succinyl-5-enolpyruvyl-6-hydroxy-3-cyclohexene-1-carboxylate. Isochorismate + 2-Oxoglutarate <=> 2-Succinyl-5-enolpyruvyl-6-hydroxy-3-cyclohexene-1-carboxylate + CO2 (R08165, EC 2.2.1.9). Catalysed by 2-succinyl-5-enolpyruvyl-6-hydroxy-3-cyclohexene-1-carboxylate synthase: menD (GY169_07440).
Step 3: 2-Succinyl-5-enolpyruvyl-6-hydroxy-3-cyclohexene-1-carboxylate <=> (1R,6R)-6-Hydroxy-2-succinylcyclohexa-2,4-diene-1-carboxylate. 2-Succinyl-5-enolpyruvyl-6-hydroxy-3-cyclohexene-1-carboxylate <=> (1R,6R)-6-Hydroxy-2-succinylcyclohexa-2,4-diene-1-carboxylate + Pyruvate (R08166, EC 4.2.99.20). Catalysed by 2-succinyl-6-hydroxy-2,4-cyclohexadiene-1-carboxylate synthase: menH (GY169_07445).
Step 4: (1R,6R)-6-Hydroxy-2-succinylcyclohexa-2,4-diene-1-carboxylate <=> 2-Succinylbenzoate. 2-Succinylbenzoate + H2O <=> (1R,6R)-6-Hydroxy-2-succinylcyclohexa-2,4-diene-1-carboxylate (R04031, EC 4.2.1.113). Catalysed by o-succinylbenzoate synthase: menC (GY169_07455).
Step 5: 2-Succinylbenzoate <=> 2-Succinylbenzoyl-CoA. ATP + 2-Succinylbenzoate + CoA <=> AMP + Diphosphate + 2-Succinylbenzoyl-CoA (R04030, EC 6.2.1.26). Catalysed by o-succinylbenzoate---CoA ligase: menE (GY169_07460).
Step 6: 2-Succinylbenzoyl-CoA <=> 1,4-Dihydroxy-2-naphthoyl-CoA. 2-Succinylbenzoyl-CoA <=> 1,4-Dihydroxy-2-naphthoyl-CoA + H2O (R07263, EC 4.1.3.36). Catalysed by naphthoate synthase: menB (GY169_07450).
Step 7: 1,4-Dihydroxy-2-naphthoyl-CoA <=> 1,4-Dihydroxy-2-naphthoate. 1,4-Dihydroxy-2-naphthoyl-CoA + H2O <=> 1,4-Dihydroxy-2-naphthoate + CoA (R07262, EC 3.1.2.28). Catalysed by 1,4-dihydroxy-2-naphthoyl-CoA hydrolase: menI (GY169_10845).
Step 8: 1,4-Dihydroxy-2-naphthoate + all-trans-Polyprenyl diphosphate <=> Demethylmenaquinol. all-trans-Polyprenyl diphosphate + 1,4-Dihydroxy-2-naphthoate <=> Demethylmenaquinol + Diphosphate + CO2 (R10757, EC 2.5.1.74). Catalysed by 1,4-dihydroxy-2-naphthoate polyprenyltransferase: menA (GY169_23020).
Step 9: Demethylmenaquinol <=> Menaquinol. Demethylmenaquinol + S-Adenosyl-L-methionine <=> Menaquinol + S-Adenosyl-L-homocysteine (R09736, EC 2.1.1.163). Catalysed by demethylmenaquinone methyltransferase / 2-methoxy-6-polyprenyl-1,4-benzoquinol methylase: ubiE (GY169_22400).

[Reaction sequence 18]
Step 1: Chorismate <=> 4-Hydroxybenzoate. 4-Hydroxybenzoate + Pyruvate <=> Chorismate (R01302, EC 4.1.3.40). Catalysed by chorismate lyase: ubiC (GY169_21980).
Step 2: 4-Hydroxybenzoate + all-trans-Polyprenyl diphosphate <=> 4-Hydroxy-3-polyprenylbenzoate. all-trans-Polyprenyl diphosphate + 4-Hydroxybenzoate <=> 4-Hydroxy-3-polyprenylbenzoate + Diphosphate (R05000, EC 2.5.1.39). Catalysed by 4-hydroxybenzoate polyprenyltransferase: ubiA (GY169_21975).

Name of this pathway: Metabolic pathways - Kluyvera genomosp. 3
KEGG pathway kgn01100
